One subsystem of Lactobacillus taiwanensis strain 111w (Tjmoutinho/Lactobacillus), a genome-scale metabolic model of Lactobacillus taiwanensis: 6 reactions and 2 genes.
The model file names no subsystems; reactions are grouped by the subsystem or pathway that their identifiers have in BiGG, VMH, KEGG or MetaCyc, so a group may be only a fragment of its pathway.

1. chenodeoxycholoyltaurine amidohydrolase, EC 3.5.1.24, 3.5.1.74
   H2O + Taurochenodeoxycholate ⇌ Taurine + Chenodiol  (cytosol)
   Genes: 508451_._13_._peg_._1169

2. Taurocholate amidohydrolase, EC 3.5.1.24
   H2O + Taurocholate ⇌ Taurine + Cholate  (cytosol)
   Genes: 508451_._13_._peg_._1169

3. Glycocholate amidohydrolase, EC 3.5.1.24
   H2O + Glycocholate ⇌ Glycine + Cholate  (cytosol)
   Genes: 508451_._13_._peg_._1169

4. Glycochenodeoxycholate amidohydrolase, EC 3.5.1.24
   H2O + Glycochenodeoxycholate ⇌ Glycine + Chenodiol  (cytosol)
   Genes: 508451_._13_._peg_._1169

5. 3alpha,7alpha,12alpha-trihydroxy-5beta-cholanoyl-CoA:propanoyl-CoA C-acyltransferase, EC 2.3.1.176
   Propionyl-CoA + Choloyl-CoA ⇌ CoA + 3alpha,7alpha,12alpha-Trihydroxy-5beta-24-oxocholestanoyl-CoA  (cytosol)
   Genes: 508451_._13_._peg_._1585

6. Propanoyl-CoA:acetyl-CoA C-acyltransferase, EC 2.3.1.176
   Propionyl-CoA + Chenodeoxycholoyl-CoA ⇌ CoA + 3alpha,7alpha-Dihydroxy-5beta-24-oxocholestanoyl-CoA  (cytosol)
   Genes: 508451_._13_._peg_._1585

Subsystem: Primary bile acid biosynthesis